Glycerophospholipid metabolism in Streptococcus pneumoniae NorthCarolina6A 23
Subsystem of AGORA2 Streptococcus pneumoniae NorthCarolina6A 23, a genome-scale metabolic model of Streptococcus pneumoniae NorthCarolina6A 23, version 2.01. It holds 123 reactions and 15 genes.

- 14-methyl-hexa-decanoyl-ACP + CoA <=> acyl carrier protein + fa12coa,Anteiso-C17:0 CoA Anteisoheptadecanoyl-CoA in the cytosol. 14-methyl-hexa-decanoyl-ACP[acyl-carrier-protein] transferase (EC 2.3.1.180), encoded by SPAR146_RS05760. MetaNetX MNXR53361.
- 2-methylbutanoyl-CoA(4-) + acyl carrier protein <=> 2-methylbutanoyl-ACP,2-methylbutyryl-ACP + CoA in the cytosol. 2-methylbutanoyl-CoA[acyl-carrier-protein] transferase (EC 2.3.1.180), encoded by SPAR146_RS05760. MetaNetX MNXR53357.
- 12-methyl-tetra-decanoyl-ACP + CoA <=> acyl carrier protein + fa4coa,Anteiso-C15:0 CoA Anteisopentadecanoyl-CoA in the cytosol. 12-methyl-tetra-decanoyl-ACP[acyl-carrier-protein] transferase (EC 2.3.1.180), encoded by SPAR146_RS05760. MetaNetX MNXR53360.
- acyl carrier protein + isobutyryl-CoA(4-) <=> 2-methylpropionyl-ACP,isobutyryl-ACP + CoA in the cytosol. 2-methylpropionyl-CoA[acyl-carrier-protein] transferase (EC 2.3.1.180), encoded by SPAR146_RS05760. MetaNetX MNXR53359.
- 14-methyl-pentadecanoyl-ACP + CoA <=> acyl carrier protein + fa6coa,Iso-C16:0 CoA Isohexadecanoyl-CoA in the cytosol. 14-methyl-pentadecanoyl-ACP[acyl-carrier-protein] transferase (EC 2.3.1.180), encoded by SPAR146_RS05760. MetaNetX MNXR53365.
- 15-methyl-hexa-decanoyl-ACP + CoA <=> acyl carrier protein + fa11coa, Iso-C17:0 CoA Isoheptadecanoyl-CoA in the cytosol. 15-methyl-hexa-decanoyl-ACP[acyl-carrier-protein] transferase (EC 2.3.1.180), encoded by SPAR146_RS05760. MetaNetX MNXR53363.
- 13-methyl-tetra-decanoyl-ACP + CoA <=> acyl carrier protein + fa3coa,Iso-C15:0 CoA Isopentadecanoyl-CoA in the cytosol. 13-methyl-tetra-decanoyl-ACP[acyl-carrier-protein] transferase (EC 2.3.1.180), encoded by SPAR146_RS05760. MetaNetX MNXR53362.
- 12-methyl-tridecanoyl-ACP + CoA <=> acyl carrier protein + fa1coa,Iso-C14:0 CoA Isotetradecanoyl-CoA in the cytosol. 12-methyl-tridecanoyl-ACP[acyl-carrier-protein] transferase (EC 2.3.1.180), encoded by SPAR146_RS05760. MetaNetX MNXR53364.
- acyl carrier protein + Isovaleryl-CoA <=> 3-methylbutanoyl-ACP,isovaleryl-ACP + CoA in the cytosol. 3-methylbutanoyl-CoA[acyl-carrier-protein] transferase (EC 2.3.1.180), encoded by SPAR146_RS05760. MetaNetX MNXR53358.
- CoA + Palmitoyl-ACP (n-C16:0ACP) <=> acyl carrier protein + Palmitoyl-CoA (n-C16:0CoA) in the cytosol. hexadecanoyl-ACP[acyl-carrier-protein] transferase (EC 2.3.1.180), encoded by SPAR146_RS05760. MetaNetX MNXR78083.
- CoA + Octadecanoyl-ACP (n-C18:0ACP) <=> acyl carrier protein + Stearoyl-CoA (n-C18:0CoA) in the cytosol. stearyl-ACP[acyl-carrier-protein] transferase (EC 2.3.1.180), encoded by SPAR146_RS05760. MetaNetX MNXR53368.
- CoA + Myristoyl-ACP (n-C14:0ACP) <=> acyl carrier protein + Tetradecanoyl-CoA (n-C14:0CoA) in the cytosol. tetradecanoyl-ACP[acyl-carrier-protein] transferase (EC 2.3.1.180), encoded by SPAR146_RS05760. MetaNetX MNXR53366.
- 1-tetradecanoyl-sn-glycerol 3-phosphate + Tetradecanoyl-CoA (n-C14:0CoA) => CoA + 1,2-ditetradecanoyl-sn-glycerol 3-phosphate in the cytosol. myristoyl-1-acylglycerol-3-phosphate O-acyltransferase (EC 2.3.1.51), encoded by SPAR146_RS11220. MetaNetX MNXR94333.
- CTP + H+ + 1,2-ditetradecanoyl-sn-glycerol 3-phosphate => CDP-1,2-ditetradecanoylglycerol + Diphosphate in the cytosol. CDP-diacylglycerol synthetase (n-C14:0) (EC 2.7.7.41), encoded by SPAR146_RS05040. MetaNetX MNXR82152.
- CDP-1,2-ditetradecanoylglycerol + Glycerol 3-phosphate => CMP + H+ + Phosphatidylglycerophosphate (ditetradecanoyl, n-C14:0) in the cytosol. Phosphatidylglycerol synthase (n-C14:0) (EC 2.7.8.5), encoded by SPAR146_RS14430. MetaNetX MNXR69693.
- H2O + Phosphatidylglycerophosphate (ditetradecanoyl, n-C14:0) => Phosphatidylglycerol (ditetradecanoyl, n-C14:0) + phosphate in the cytosol. phosphatidylglycerol phosphate phosphatase (n-C14:0) (EC 3.1.3.27), encoded by SPAR146_RS12730. MetaNetX MNXR94243.
- 2 Phosphatidylglycerol (ditetradecanoyl, n-C14:0) <=> cardiolipin (tetratetradecanoyl, n-C14:0) + Glycerol in the cytosol. myristoyl-cardiolipin synthase (EC 2.7.8.-), encoded by SPAR146_RS04730. MetaNetX MNXR94338.
- 2 Phosphatidylglycerol (dihexadecanoyl, n-C16:0) <=> cardiolipin (tetrahexadecanoyl, n-C16:0) + Glycerol in the cytosol. palmitoyl-cardiolipin synthase (EC 2.7.8.-), encoded by SPAR146_RS04730. MetaNetX MNXR80553.
- 2 Phosphatidylglycerol (dioctadecanoyl, n-C18:0) <=> cardiolipin (tetraoctadecanoyl, n-C18:0) + Glycerol in the cytosol. stearoyl-cardiolipin synthase (EC 2.7.8.-), encoded by SPAR146_RS04730. MetaNetX MNXR80555.
- 2 Phosphatidylglycerol (12-methyl-tetradecanoyl, anteiso-C15) <=> cardiolipin (12-methyl-tetradecanoyl, anteiso-C15) + Glycerol in the cytosol. anteisopentadecanoyl-cardiolipin synthase (EC 2.7.8.-), encoded by SPAR146_RS04730. MetaNetX MNXR80560.
- 2 Phosphatidylglycerol (14-methyl-hexadecanoyl, anteiso-C17) <=> cardiolipin (14-methyl-hexadecanoyl, anteiso-C17) + Glycerol in the cytosol. anteisoheptadecanoyl-cardiolipin synthase (EC 2.7.8.-), encoded by SPAR146_RS04730. MetaNetX MNXR80557.
- 2 Phosphatidylglycerol (12-methyltridecanoyl, iso-C14) <=> cardiolipin (12-methyl-tridecanoyl, iso-C14) + Glycerol in the cytosol. isotetradecanoyl-cardiolipin synthase (EC 2.7.8.-), encoded by SPAR146_RS04730. MetaNetX MNXR80558.
- 2 Phosphatidylglycerol (13-methyltetradecanoyl, iso-C15) <=> cardiolipin (13-methyl-tetradecanoyl, iso-C15) + Glycerol in the cytosol. isopentadecanoyl-cardiolipin synthase (EC 2.7.8.-), encoded by SPAR146_RS04730. MetaNetX MNXR80559.
- 2 Phosphatidylglycerol (14-methylpentadecanoyl, iso-C16) <=> cardiolipin (14-methyl-pentadecanoyl, iso-C16) + Glycerol in the cytosol. isohexadecanoyl-cardiolipin synthase (EC 2.7.8.-), encoded by SPAR146_RS04730. MetaNetX MNXR80561.
- 2 Phosphatidylglycerol (15-methyl-hexadecanoyl, iso-C17) <=> cardiolipin (15-methyl-hexadecanoyl, iso-C17) + Glycerol in the cytosol. isoheptadecanoyl-cardiolipin synthase (EC 2.7.8.-), encoded by SPAR146_RS04730. MetaNetX MNXR80556.
- Glycerol + NAD+ => glycerone + H+ + NADH in the cytosol. Glycerol dehydrogenase (EC 1.1.1.6), encoded by SPAR146_RS05005. MetaNetX MNXR69172.
- ATP + Glycerol => ADP + Glycerol 3-phosphate + H+ in the cytosol. Glycerol Kinase (EC 2.7.1.30), encoded by SPAR146_RS14265. Rhea 21647; KEGG R00847; MetaNetX MNXR100348.
- Dodecanoyl-ACP (n-C12:0ACP) + Glycerol 3-phosphate => 1-acyl-sn-glycerol 3-phosphate(2-) + acyl carrier protein in the cytosol. glycerol-3-phosphate acyltransferase (C12:0) (EC 2.3.1.15), encoded by SPAR146_RS07705 and SPAR146_RS03995. MetaNetX MNXR55513.
- 1-acyl-sn-glycerol 3-phosphate(2-) + Dodecanoyl-ACP (n-C12:0ACP) => acyl carrier protein + 1,2-didodecanoyl-sn-glycerol 3-phosphate in the cytosol. 1-tetradecanoyl-sn-glycerol 3-phosphate O-acyltransferase (n-C12:0) (EC 2.3.1.51), encoded by SPAR146_RS11220. MetaNetX MNXR68311.
- CTP + H+ + 1,2-didodecanoyl-sn-glycerol 3-phosphate => CDP-1,2-didodecanoylglycerol + Diphosphate in the cytosol. CDP-diacylglycerol synthetase (n-C12:0) (EC 2.7.7.41), encoded by SPAR146_RS05040. MetaNetX MNXR68647.
- CDP-1,2-didodecanoylglycerol + Glycerol 3-phosphate => CMP + H+ + Phosphatidylglycerophosphate (didodecanoyl, n-C12:0) in the cytosol. Phosphatidylglycerol synthase (n-C12:0) (EC 2.7.8.5), encoded by SPAR146_RS14430. MetaNetX MNXR69692.
- H2O + Phosphatidylglycerophosphate (didodecanoyl, n-C12:0) => Phosphatidylglycerol (didodecanoyl, n-C12:0) + phosphate in the cytosol. phosphatidylglycerol phosphate phosphatase (n-C14:0) (EC 3.1.3.27), encoded by SPAR146_RS12730. MetaNetX MNXR69680.
- Glycerol 3-phosphate + Myristoyl-ACP (n-C14:0ACP) => 1-tetradecanoyl-sn-glycerol 3-phosphate + acyl carrier protein in the cytosol. glycerol-3-phosphate acyltransferase (C14:0) (EC 2.3.1.15), encoded by SPAR146_RS03995 and SPAR146_RS07705. MetaNetX MNXR69065.
- 1-tetradecanoyl-sn-glycerol 3-phosphate + Myristoyl-ACP (n-C14:0ACP) => acyl carrier protein + 1,2-ditetradecanoyl-sn-glycerol 3-phosphate in the cytosol. 1-tetradecanoyl-sn-glycerol 3-phosphate O-acyltransferase (n-C14:0) (EC 2.3.1.51), encoded by SPAR146_RS11220. MetaNetX MNXR81582.
- Glycerol 3-phosphate + cis-tetradec-7-enoyl-[acyl-carrier protein] (n-C14:1) => 1-tetradec-7-enoyl-sn-glycerol 3-phosphate + acyl carrier protein in the cytosol. glycerol-3-phosphate acyltransferase (C14:1) (EC 2.3.1.15), encoded by SPAR146_RS07705 and SPAR146_RS03995. MetaNetX MNXR69066.
- 1-tetradec-7-enoyl-sn-glycerol 3-phosphate + cis-tetradec-7-enoyl-[acyl-carrier protein] (n-C14:1) => acyl carrier protein + 1,2-ditetradec-7-enoyl-sn-glycerol 3-phosphate in the cytosol. 1-tetradec-7-enoyl-sn-glycerol 3-phosphate O-acyltransferase (n-C14:1) (EC 2.3.1.51), encoded by SPAR146_RS11220. MetaNetX MNXR68313.
- CTP + H+ + 1,2-ditetradec-7-enoyl-sn-glycerol 3-phosphate => CDP-1,2-ditetradec-7-enoylglycerol + Diphosphate in the cytosol. CDP-diacylglycerol synthetase (n-C14:1) (EC 2.7.7.41), encoded by SPAR146_RS05040. MetaNetX MNXR68649.
- CDP-1,2-ditetradec-7-enoylglycerol + Glycerol 3-phosphate => CMP + H+ + Phosphatidylglycerophosphate (ditetradec-7-enoyl, n-C14:1) in the cytosol. Phosphatidylglycerol synthase (n-C14:1) (EC 2.7.8.5), encoded by SPAR146_RS14430. MetaNetX MNXR69694.
- H2O + Phosphatidylglycerophosphate (ditetradec-7-enoyl, n-C14:1) => Phosphatidylglycerol (ditetradec-7-enoyl, n-C14:1) + phosphate in the cytosol. phosphatidylglycerol phosphate phosphatase (n-C14:1) (EC 3.1.3.27), encoded by SPAR146_RS12730. MetaNetX MNXR94244.
- Glycerol 3-phosphate + Palmitoyl-ACP (n-C16:0ACP) => 1-hexadecanoyl-sn-glycerol 3-phosphate + acyl carrier protein in the cytosol. glycerol-3-phosphate acyltransferase (C16:0) (EC 2.3.1.15), encoded by SPAR146_RS07705 and SPAR146_RS03995. MetaNetX MNXR69067.
- 1-hexadecanoyl-sn-glycerol 3-phosphate + Palmitoyl-CoA (n-C16:0CoA) => CoA + 1,2-dihexadecanoyl-sn-glycerol 3-phosphate in the cytosol. palmitoyl-1-acylglycerol-3-phosphate O-acyltransferase (EC 2.3.1.51), encoded by SPAR146_RS11220. MetaNetX MNXR94332.
- CTP + H+ + 1,2-dihexadecanoyl-sn-glycerol 3-phosphate => CDP-1,2-dihexadecanoylglycerol + Diphosphate in the cytosol. CDP-diacylglycerol synthetase (n-C16:0) (EC 2.7.7.41), encoded by SPAR146_RS05040. MetaNetX MNXR82153.
- CDP-1,2-dihexadecanoylglycerol + Glycerol 3-phosphate => CMP + H+ + Phosphatidylglycerophosphate (dihexadecanoyl, n-C16:0) in the cytosol. Phosphatidylglycerol synthase (n-C16:0) (EC 2.7.8.5), encoded by SPAR146_RS14430. MetaNetX MNXR69695.
- H2O + Phosphatidylglycerophosphate (dihexadecanoyl, n-C16:0) => Phosphatidylglycerol (dihexadecanoyl, n-C16:0) + phosphate in the cytosol. phosphatidylglycerol phosphate phosphatase (n-C16:0) (EC 3.1.3.27), encoded by SPAR146_RS12730. MetaNetX MNXR69683.
- 1-hexadecanoyl-sn-glycerol 3-phosphate + Palmitoyl-ACP (n-C16:0ACP) => acyl carrier protein + 1,2-dihexadecanoyl-sn-glycerol 3-phosphate in the cytosol. 1-hexadecanoyl-sn-glycerol 3-phosphate O-acyltransferase (n-C16:0) (EC 2.3.1.51), encoded by SPAR146_RS11220. MetaNetX MNXR81583.
- Glycerol 3-phosphate + cis-hexadec-9-enoyl-[acyl-carrier protein] (n-C16:1) => 1-hexadec-9-enoyl-sn-glycerol 3-phosphate + acyl carrier protein in the cytosol. glycerol-3-phosphate acyltransferase (C16:1) (EC 2.3.1.15), encoded by SPAR146_RS07705 and SPAR146_RS03995. MetaNetX MNXR82925.
- 1-hexadec-9-enoyl-sn-glycerol 3-phosphate + cis-hexadec-9-enoyl-[acyl-carrier protein] (n-C16:1) => acyl carrier protein + 1,2-dihexadec-9-enoyl-sn-glycerol 3-phosphate in the cytosol. 1-hexadec-7-enoyl-sn-glycerol 3-phosphate O-acyltransferase (n-C16:1) (EC 2.3.1.51), encoded by SPAR146_RS11220. MetaNetX MNXR81585.
- CTP + H+ + 1,2-dihexadec-9-enoyl-sn-glycerol 3-phosphate => CDP-1,2-dihexadec-9-enoylglycerol + Diphosphate in the cytosol. CDP-diacylglycerol synthetase (n-C16:1) (EC 2.7.7.41), encoded by SPAR146_RS05040. MetaNetX MNXR68652.
- CDP-1,2-dihexadec-9-enoylglycerol + Glycerol 3-phosphate => CMP + H+ + Phosphatidylglycerophosphate (dihexadec-9-enoyl, n-C16:1) in the cytosol. Phosphatidylglycerol synthase (n-C16:1) (EC 2.7.8.5), encoded by SPAR146_RS14430. MetaNetX MNXR69697.
- H2O + Phosphatidylglycerophosphate (dihexadec-9-enoyl, n-C16:1) => Phosphatidylglycerol (dihexadec-9-enoyl, n-C16:1) + phosphate in the cytosol. phosphatidylglycerol phosphate phosphatase (n-C16:1) (EC 3.1.3.27), encoded by SPAR146_RS12730. MetaNetX MNXR69685.
- Glycerol 3-phosphate + Octadecanoyl-ACP (n-C18:0ACP) => 1-octadecanoyl-sn-glycerol 3-phosphate + acyl carrier protein in the cytosol. glycerol-3-phosphate acyltransferase (C18:0) (EC 2.3.1.15), encoded by SPAR146_RS03995 and SPAR146_RS07705. MetaNetX MNXR82926.
- 1-octadecanoyl-sn-glycerol 3-phosphate + Stearoyl-CoA (n-C18:0CoA) => CoA + 1,2-dioctadecanoyl-sn-glycerol 3-phosphate in the cytosol. stearoyl-1-acylglycerol-3-phosphate O-acyltransferase (EC 2.3.1.51), encoded by SPAR146_RS11220. MetaNetX MNXR94334.
- CTP + H+ + 1,2-dioctadecanoyl-sn-glycerol 3-phosphate => CDP-1,2-dioctadecanoylglycerol + Diphosphate in the cytosol. CDP-diacylglycerol synthetase (n-C18:0) (EC 2.7.7.41), encoded by SPAR146_RS05040. MetaNetX MNXR82154.
- CDP-1,2-dioctadecanoylglycerol + Glycerol 3-phosphate => CMP + H+ + Phosphatidylglycerophosphate (dioctadecanoyl, n-C18:0) in the cytosol. Phosphatidylglycerol synthase (n-C18:0) (EC 2.7.8.5), encoded by SPAR146_RS14430. MetaNetX MNXR69698.
- H2O + Phosphatidylglycerophosphate (dioctadecanoyl, n-C18:0) => Phosphatidylglycerol (dioctadecanoyl, n-C18:0) + phosphate in the cytosol. phosphatidylglycerol phosphate phosphatase (n-C18:0) (EC 3.1.3.27), encoded by SPAR146_RS12730. MetaNetX MNXR69686.
- CDP-1,2-dioctadecanoylglycerol + L-serine => CMP + H+ + phosphatidylserine (dioctadecanoyl, n-C18:0) in the cytosol. Phosphatidylserine syntase (n-C18:0) (EC 2.7.8.8), no gene assigned. MetaNetX MNXR69817.
- H+ + phosphatidylserine (dioctadecanoyl, n-C18:0) => CO2 + phosphatidylethanolamine (dioctadecanoyl, n-C18:0) in the cytosol. Phosphatidylserine decarboxylase (n-C18:0) (EC 4.1.1.65), no gene assigned. MetaNetX MNXR69806.
- H2O + 1,2-dioctadecanoyl-sn-glycerol 3-phosphate => 1,2-Diacyl-sn-glycerol (dioctadecanoyl, n-C18:0) + phosphate in the cytosol. Phosphatidate phosphatase (n-C18:0) (EC 3.1.3.4), no gene assigned. MetaNetX MNXR94236.
- 1,2-Diacyl-sn-glycerol (dioctadecanoyl, n-C18:0) + ATP => ADP + H+ + 1,2-dioctadecanoyl-sn-glycerol 3-phosphate in the cytosol. diacylglycerol kinase (n-C18:0) (EC 2.7.1.107), encoded by SPAR146_RS08310. MetaNetX MNXR94183.
- 1-octadecanoyl-sn-glycerol 3-phosphate + Octadecanoyl-ACP (n-C18:0ACP) => acyl carrier protein + 1,2-dioctadecanoyl-sn-glycerol 3-phosphate in the cytosol. 1-octadecanoyl-sn-glycerol 3-phosphate O-acyltransferase (n-C18:0) (EC 2.3.1.51), encoded by SPAR146_RS11220. MetaNetX MNXR81586.
- Glycerol 3-phosphate + cis-octadec-11-enoyl-[acyl-carrier protein] (n-C18:1) => 1-octadec-11-enoyl-sn-glycerol 3-phosphate + acyl carrier protein in the cytosol. glycerol-3-phosphate acyltransferase (C18:1) (EC 2.3.1.15), encoded by SPAR146_RS07705 and SPAR146_RS03995. MetaNetX MNXR82928.
- 1-octadec-11-enoyl-sn-glycerol 3-phosphate + cis-octadec-11-enoyl-[acyl-carrier protein] (n-C18:1) => acyl carrier protein + 1,2-dioctadec-11-enoyl-sn-glycerol 3-phosphate in the cytosol. 1-octadec-7-enoyl-sn-glycerol 3-phosphate O-acyltransferase (n-C18:1) (EC 2.3.1.51), encoded by SPAR146_RS11220. MetaNetX MNXR81588.
- CTP + H+ + 1,2-dioctadec-11-enoyl-sn-glycerol 3-phosphate => CDP-1,2-dioctadec-11-enoylglycerol + Diphosphate in the cytosol. CDP-diacylglycerol synthetase (n-C18:1) (EC 2.7.7.41), encoded by SPAR146_RS05040. MetaNetX MNXR68654.
- CDP-1,2-dioctadec-11-enoylglycerol + Glycerol 3-phosphate => CMP + H+ + Phosphatidylglycerophosphate (dioctadec-11-enoyl, n-C18:1) in the cytosol. Phosphatidylglycerol synthase (n-C18:1) (EC 2.7.8.5), encoded by SPAR146_RS14430. MetaNetX MNXR69699.
- H2O + Phosphatidylglycerophosphate (dioctadec-11-enoyl, n-C18:1) => Phosphatidylglycerol (dioctadec-11-enoyl, n-C18:1) + phosphate in the cytosol. phosphatidylglycerol phosphate phosphatase (n-C18:1) (EC 3.1.3.27), encoded by SPAR146_RS12730. MetaNetX MNXR69687.
- fa4coa,Anteiso-C15:0 CoA Anteisopentadecanoyl-CoA + Glycerol 3-phosphate + H+ => 1-anteisopentadecanoyl-sn-glycerol 3-phosphate (12-methyl-tetradecanoyl, anteiso-C15) + CoA in the cytosol. anteisopentadecanoyl-glycerol-3-phosphate O-acyltransferase (EC 2.3.1.15), encoded by SPAR146_RS03995 and SPAR146_RS07705. MetaNetX MNXR28666.
- 1-anteisopentadecanoyl-sn-glycerol 3-phosphate (12-methyl-tetradecanoyl, anteiso-C15) + fa4coa,Anteiso-C15:0 CoA Anteisopentadecanoyl-CoA => CoA + H+ + 1,2-dianteisopentadecanoyl-sn-glycerol 3-phosphate (12-methyl-tetradecanoyl, anteiso-C15) in the cytosol. anteisopentadecanoyl-1-acylglycerol-3-phosphate O-acyltransferase (EC 2.3.1.51), encoded by SPAR146_RS11220. MetaNetX MNXR28675.
- CTP + H+ + 1,2-dianteisopentadecanoyl-sn-glycerol 3-phosphate (12-methyl-tetradecanoyl, anteiso-C15) => CDP-1,2-dianteisopentadecanoylglycerol (12-methyl-tetradecanoyl, anteiso-C15) + Diphosphate in the cytosol. anteisopentadecanoyl-phosphatidate cytidylyltransferase (EC 2.7.7.41), encoded by SPAR146_RS05040. MetaNetX MNXR80505.
- CDP-1,2-dianteisopentadecanoylglycerol (12-methyl-tetradecanoyl, anteiso-C15) + Glycerol 3-phosphate => CMP + H+ + Phosphatidylglycerophosphate (12-methyl-tetradecanoyl, anteiso-C15) in the cytosol. anteisopentadecanoyl-CDPdiacylglycerolsn-glycerol-3-phosphate 3-phosphatidyltransferase (EC 2.7.8.5), encoded by SPAR146_RS14430. MetaNetX MNXR28720.
- H2O + Phosphatidylglycerophosphate (12-methyl-tetradecanoyl, anteiso-C15) => Phosphatidylglycerol (12-methyl-tetradecanoyl, anteiso-C15) + phosphate in the cytosol. anteisopentadecanoyl-Phosphatidylglycerophosphate phosphohydrolase (EC 3.1.3.27), encoded by SPAR146_RS12730. MetaNetX MNXR28726.
- fa12coa,Anteiso-C17:0 CoA Anteisoheptadecanoyl-CoA + Glycerol 3-phosphate => 1-anteisoheptadecanoyl-sn-glycerol 3-phosphate (14-methyl-hexadecanoyl, anteiso-C17) + CoA in the cytosol. anteisoheptadecanoyl-glycerol-3-phosphate O-acyltransferase (EC 2.3.1.15), encoded by SPAR146_RS07705 and SPAR146_RS03995. MetaNetX MNXR28663.
- 1-anteisoheptadecanoyl-sn-glycerol 3-phosphate (14-methyl-hexadecanoyl, anteiso-C17) + fa12coa,Anteiso-C17:0 CoA Anteisoheptadecanoyl-CoA => CoA + 1,2-dianteisoheptadecanoyl-sn-glycerol 3-phosphate (14-methyl-hexadecanoyl, anteiso-C17) in the cytosol. anteisoheptadecanoyl-1-acylglycerol-3-phosphate O-acyltransferase (EC 2.3.1.51), encoded by SPAR146_RS11220. MetaNetX MNXR28671.
- CTP + H+ + 1,2-dianteisoheptadecanoyl-sn-glycerol 3-phosphate (14-methyl-hexadecanoyl, anteiso-C17) => CDP-1,2-dianteisoheptadecanoylglycerol (14-methyl-hexadecanoyl, anteiso-C17) + Diphosphate in the cytosol. anteisoheptadecanoyl-phosphatidate cytidylyltransferase (EC 2.7.7.41), encoded by SPAR146_RS05040. MetaNetX MNXR80502.
- CDP-1,2-dianteisoheptadecanoylglycerol (14-methyl-hexadecanoyl, anteiso-C17) + Glycerol 3-phosphate => CMP + H+ + Phosphatidylglycerophosphate (14-methyl-hexadecanoyl, anteiso-C17) in the cytosol. anteisoheptadecanoyl-CDPdiacylglycerolsn-glycerol-3-phosphate 3-phosphatidyltransferase (EC 2.7.8.5), encoded by SPAR146_RS14430. MetaNetX MNXR28717.
- H2O + Phosphatidylglycerophosphate (14-methyl-hexadecanoyl, anteiso-C17) => Phosphatidylglycerol (14-methyl-hexadecanoyl, anteiso-C17) + phosphate in the cytosol. anteisoheptadecanoyl-Phosphatidylglycerophosphate phosphohydrolase (EC 3.1.3.27), encoded by SPAR146_RS12730. MetaNetX MNXR28723.
- CDP-1,2-dianteisoheptadecanoylglycerol (14-methyl-hexadecanoyl, anteiso-C17) + L-serine => CMP + H+ + Phosphatidylserine (14-methyl-hexadecanoyl, anteiso-C17) in the cytosol. anteisoheptadecanoyl-CDPdiacylglycerol-serine O-phosphatidyltransferase (EC 2.7.8.8), no gene assigned. MetaNetX MNXR28684.
- H+ + Phosphatidylserine (14-methyl-hexadecanoyl, anteiso-C17) => CO2 + Phosphatidylethanolamine (14-methyl-hexadecanoyl, anteiso-C17) in the cytosol. anteisoheptadecanoyl-phosphatidylserine decarboxylase (EC 4.1.1.65), no gene assigned. MetaNetX MNXR28690.
- H2O + 1,2-dianteisoheptadecanoyl-sn-glycerol 3-phosphate (14-methyl-hexadecanoyl, anteiso-C17) => 1,2-Dianteisoheptadecanoyl-sn-glycerol + phosphate in the cytosol. anteisoheptadecanoyl-phosphatidic acid phosphatase (EC 3.1.3.4), no gene assigned. MetaNetX MNXR28696.
- 1,2-Dianteisoheptadecanoyl-sn-glycerol + UDPglucose <=> H+ + Monoglucosyl-1,2 dianteisoheptadecanoylglycerol + UDP in the cytosol. anteisoheptadecanoyl-UDP-glucosyltransferase (monoglucosyl), no gene assigned. MetaNetX MNXR80529.
- Monoglucosyl-1,2 dianteisoheptadecanoylglycerol + UDPglucose <=> Diglucosyl-1,2 dianteisoheptadecanoylglycerol + H+ + UDP in the cytosol. anteisoheptadecanoyl-UDP-glucosyltransferase (diglucosyl), no gene assigned. MetaNetX MNXR80520.
- 1,2-Dianteisoheptadecanoyl-sn-glycerol + ATP => ADP + H+ + 1,2-dianteisoheptadecanoyl-sn-glycerol 3-phosphate (14-methyl-hexadecanoyl, anteiso-C17) in the cytosol. anteisoheptadecanoyl-Diacylglycerol kinase (EC 2.7.1.107), encoded by SPAR146_RS08310. MetaNetX MNXR28711.
- Glycerol 3-phosphate + H+ + fa1coa,Iso-C14:0 CoA Isotetradecanoyl-CoA => 1-isotetradecanoyl-sn-glycerol 3-phosphate (12-methyl-tridecanoyl, iso-C14) + CoA in the cytosol. isotetradecanoyl-glycerol-3-phosphate O-acyltransferase (EC 2.3.1.15), encoded by SPAR146_RS07705 and SPAR146_RS03995. MetaNetX MNXR28664.
- 1-isotetradecanoyl-sn-glycerol 3-phosphate (12-methyl-tridecanoyl, iso-C14) + fa1coa,Iso-C14:0 CoA Isotetradecanoyl-CoA => CoA + H+ + 1,2-diisotetradecanoyl-sn-glycerol 3-phosphate (12-methyl-tridecanoyl, iso-C14) in the cytosol. isotetradecanoyl-1-acylglycerol-3-phosphate O-acyltransferase (EC 2.3.1.51), encoded by SPAR146_RS11220. MetaNetX MNXR28673.
- CTP + H+ + 1,2-diisotetradecanoyl-sn-glycerol 3-phosphate (12-methyl-tridecanoyl, iso-C14) => CDP-1,2-diisotetradecanoylglycerol (12-methyl-tridecanoyl, iso-C14) + Diphosphate in the cytosol. isotetradecanoyl-phosphatidate cytidylyltransferase (EC 2.7.7.41), encoded by SPAR146_RS05040. MetaNetX MNXR80503.
- CDP-1,2-diisotetradecanoylglycerol (12-methyl-tridecanoyl, iso-C14) + Glycerol 3-phosphate => CMP + H+ + Phosphatidylglycerophosphate (12-methyltridecanoyl, iso-C14) in the cytosol. isotetradecanoyl-CDPdiacylglycerolsn-glycerol-3-phosphate 3-phosphatidyltransferase (EC 2.7.8.5), encoded by SPAR146_RS14430. MetaNetX MNXR28718.
- H2O + Phosphatidylglycerophosphate (12-methyltridecanoyl, iso-C14) => Phosphatidylglycerol (12-methyltridecanoyl, iso-C14) + phosphate in the cytosol. isotetradecanoyl-Phosphatidylglycerophosphate phosphohydrolase (EC 3.1.3.27), encoded by SPAR146_RS12730. MetaNetX MNXR28724.
- Glycerol 3-phosphate + H+ + fa3coa,Iso-C15:0 CoA Isopentadecanoyl-CoA => 1-isopentadecanoyl-sn-glycerol 3-phosphate (13-methyl-tetradecanoyl, iso-C15) + CoA in the cytosol. isopentadecanoyl-glycerol-3-phosphate O-acyltransferase (EC 2.3.1.15), encoded by SPAR146_RS03995 and SPAR146_RS07705. MetaNetX MNXR28665.
- 1-isopentadecanoyl-sn-glycerol 3-phosphate (13-methyl-tetradecanoyl, iso-C15) + fa3coa,Iso-C15:0 CoA Isopentadecanoyl-CoA => CoA + H+ + 1,2-diisopentadecanoyl-sn-glycerol 3-phosphate (13-methyl-tetradecanoyl, iso-C15) in the cytosol. isopentadecanoyl-1-acylglycerol-3-phosphate O-acyltransferase (EC 2.3.1.51), encoded by SPAR146_RS11220. MetaNetX MNXR28674.
- CTP + H+ + 1,2-diisopentadecanoyl-sn-glycerol 3-phosphate (13-methyl-tetradecanoyl, iso-C15) => CDP-1,2-diisopentadecanoylglycerol (13-methyl-tetradecanoyl, iso-C15) + Diphosphate in the cytosol. isopentadecanoyl-phosphatidate cytidylyltransferase (EC 2.7.7.41), encoded by SPAR146_RS05040. MetaNetX MNXR80504.
- CDP-1,2-diisopentadecanoylglycerol (13-methyl-tetradecanoyl, iso-C15) + Glycerol 3-phosphate => CMP + H+ + Phosphatidylglycerophosphate (13-methyltetradecanoyl, iso-C15) in the cytosol. isopentadecanoyl-CDPdiacylglycerolsn-glycerol-3-phosphate 3-phosphatidyltransferase (EC 2.7.8.5), encoded by SPAR146_RS14430. MetaNetX MNXR28719.
- H2O + Phosphatidylglycerophosphate (13-methyltetradecanoyl, iso-C15) => Phosphatidylglycerol (13-methyltetradecanoyl, iso-C15) + phosphate in the cytosol. isopentadecanoyl-Phosphatidylglycerophosphate phosphohydrolase (EC 3.1.3.27), encoded by SPAR146_RS12730. MetaNetX MNXR28725.
- Glycerol 3-phosphate + H+ + fa6coa,Iso-C16:0 CoA Isohexadecanoyl-CoA => 1-isohexadecanoyl-sn-glycerol 3-phosphate (14-methyl-pentadecanoyl, iso-C16) + CoA in the cytosol. isohexadecanoyl-glycerol-3-phosphate O-acyltransferase (EC 2.3.1.15), encoded by SPAR146_RS03995 and SPAR146_RS07705. MetaNetX MNXR28667.
- 1-isohexadecanoyl-sn-glycerol 3-phosphate (14-methyl-pentadecanoyl, iso-C16) + fa6coa,Iso-C16:0 CoA Isohexadecanoyl-CoA => CoA + H+ + 1,2-diisohexadecanoyl-sn-glycerol 3-phosphate (14-methyl-pentadecanoyl, iso-C16) in the cytosol. isohexadecanoyl-1-acylglycerol-3-phosphate O-acyltransferase (EC 2.3.1.51), encoded by SPAR146_RS11220. MetaNetX MNXR28676.
- CTP + H+ + 1,2-diisohexadecanoyl-sn-glycerol 3-phosphate (14-methyl-pentadecanoyl, iso-C16) => CDP-1,2-diisohexadecanoylglycerol (14-methyl-pentadecanoyl, iso-C16) + Diphosphate in the cytosol. isohexadecanoyl-phosphatidate cytidylyltransferase (EC 2.7.7.41), encoded by SPAR146_RS05040. MetaNetX MNXR80506.
- CDP-1,2-diisohexadecanoylglycerol (14-methyl-pentadecanoyl, iso-C16) + Glycerol 3-phosphate => CMP + H+ + Phosphatidylglycerophosphate (14-methylpentadecanoyl, iso-C16) in the cytosol. isohexadecanoyl-CDPdiacylglycerolsn-glycerol-3-phosphate 3-phosphatidyltransferase (EC 2.7.8.5), encoded by SPAR146_RS14430. MetaNetX MNXR28721.
- H2O + Phosphatidylglycerophosphate (14-methylpentadecanoyl, iso-C16) => Phosphatidylglycerol (14-methylpentadecanoyl, iso-C16) + phosphate in the cytosol. isohexadecanoyl-Phosphatidylglycerophosphate phosphohydrolase (EC 3.1.3.27), encoded by SPAR146_RS12730. MetaNetX MNXR28727.
- Glycerol 3-phosphate + fa11coa, Iso-C17:0 CoA Isoheptadecanoyl-CoA => 1-isoheptadecanoyl-sn-glycerol 3-phosphate (15-methyl-hexadecanoyl, iso-C17) + CoA in the cytosol. isoheptadecanoyl-glycerol-3-phosphate O-acyltransferase (EC 2.3.1.15), encoded by SPAR146_RS03995 and SPAR146_RS07705. MetaNetX MNXR28662.
- 1-isoheptadecanoyl-sn-glycerol 3-phosphate (15-methyl-hexadecanoyl, iso-C17) + fa11coa, Iso-C17:0 CoA Isoheptadecanoyl-CoA => CoA + 1,2-diisoheptadecanoyl-sn-glycerol 3-phosphate (15-methyl-hexadecanoyl, iso-C17) in the cytosol. isoheptadecanoyl-1-acylglycerol-3-phosphate O-acyltransferase (EC 2.3.1.51), encoded by SPAR146_RS11220. MetaNetX MNXR28672.
- CTP + H+ + 1,2-diisoheptadecanoyl-sn-glycerol 3-phosphate (15-methyl-hexadecanoyl, iso-C17) => CDP-1,2-diisoheptadecanoylglycerol (15-methyl-hexadecanoyl, iso-C17) + Diphosphate in the cytosol. isoheptadecanoyl-phosphatidate cytidylyltransferase (EC 2.7.7.41), encoded by SPAR146_RS05040. MetaNetX MNXR80501.
- CDP-1,2-diisoheptadecanoylglycerol (15-methyl-hexadecanoyl, iso-C17) + Glycerol 3-phosphate => CMP + H+ + Phosphatidylglycerophosphate (15-methyl-hexadecanoyl, iso-C17) in the cytosol. isoheptadecanoyl-CDPdiacylglycerolsn-glycerol-3-phosphate 3-phosphatidyltransferase (EC 2.7.8.5), encoded by SPAR146_RS14430. MetaNetX MNXR28716.
- H2O + Phosphatidylglycerophosphate (15-methyl-hexadecanoyl, iso-C17) => Phosphatidylglycerol (15-methyl-hexadecanoyl, iso-C17) + phosphate in the cytosol. isoheptadecanoyl-Phosphatidylglycerophosphate phosphohydrolase (EC 3.1.3.27), encoded by SPAR146_RS12730. MetaNetX MNXR28722.
- CDP-1,2-diisoheptadecanoylglycerol (15-methyl-hexadecanoyl, iso-C17) + L-serine => CMP + H+ + Phosphatidylserine (15-methyl-hexadecanoyl, iso-C17) in the cytosol. isoheptadecanoyl-CDPdiacylglycerol-serine O-phosphatidyltransferase (EC 2.7.8.8), no gene assigned. MetaNetX MNXR28683.
- H+ + Phosphatidylserine (15-methyl-hexadecanoyl, iso-C17) => CO2 + Phosphatidylethanolamine (15-methyl-hexadecanoyl, iso-C17) in the cytosol. isoheptadecanoyl-phosphatidylserine decarboxylase (EC 4.1.1.65), no gene assigned. MetaNetX MNXR28689.
- H2O + 1,2-diisoheptadecanoyl-sn-glycerol 3-phosphate (15-methyl-hexadecanoyl, iso-C17) => 1,2-Diisoheptadecanoyl-sn-glycerol + phosphate in the cytosol. isoheptadecanoyl-phosphatidic acid phosphatase (EC 3.1.3.4), no gene assigned. MetaNetX MNXR28695.
- 1,2-Diisoheptadecanoyl-sn-glycerol + ATP => ADP + H+ + 1,2-diisoheptadecanoyl-sn-glycerol 3-phosphate (15-methyl-hexadecanoyl, iso-C17) in the cytosol. isoheptadecanoyl-Diacylglycerol kinase (EC 2.7.1.107), encoded by SPAR146_RS08310. MetaNetX MNXR28710.
- CTP + Glycerol 3-phosphate + H+ => CDPglycerol + Diphosphate in the cytosol. glycerol-3-phosphate cytidylyltransferase (EC 2.7.7.39), no gene assigned. MetaNetX MNXR99874.
- Glycerol 3-phosphate + NAD+ <=> Dihydroxyacetone phosphate + H+ + NADH in the cytosol. Glycerol-3-Phosphate Dehydrogenase (NAD) (EC 1.1.1.94), encoded by SPAR146_RS13720. MetaNetX MNXR2438.
- Glycerol 3-phosphate + NADP+ => Dihydroxyacetone phosphate + H+ + NADPH in the cytosol. glycerol-3-phosphate dehydrogenase (NADP) (EC 1.1.1.94), encoded by SPAR146_RS13720. Rhea 11099; KEGG R00844; MetaNetX MNXR99877.
- Glycerol 3-phosphate + O2 => Dihydroxyacetone phosphate + Hydrogen peroxide in the cytosol. glycerol 3 phosphate oxidase (EC 1.1.3.21), encoded by SPAR146_RS14260. MetaNetX MNXR14674.
- Acetyl-CoA + H2O + 2,3,4,5-Tetrahydrodipicolinate <=> N Acetyl L 2 amino 6 oxopimelate + CoA in the cytosol. apolipoprotein N acyl transferase (EC 2.3.1.-), encoded by 760887.3.86.peg. MetaNetX MNXR7835.
- 1,2-Diacyl-sn-glycerol (didodecanoyl, n-C12:0) + ATP => ADP + H+ + 1,2-didodecanoyl-sn-glycerol 3-phosphate in the cytosol. diacylglycerol kinase (n-C12:0) (EC 2.7.1.107), encoded by SPAR146_RS08310. MetaNetX MNXR94179.
- 1,2-Diacyl-sn-glycerol (ditetradecanoyl, n-C14:0) + ATP => ADP + H+ + 1,2-ditetradecanoyl-sn-glycerol 3-phosphate in the cytosol. diacylglycerol kinase (n-C14:0) (EC 2.7.1.107), encoded by SPAR146_RS08310. MetaNetX MNXR94180.
- 1,2-Diacyl-sn-glycerol (ditetradec-7-enoyl, n-C14:1) + ATP => ADP + H+ + 1,2-ditetradec-7-enoyl-sn-glycerol 3-phosphate in the cytosol. diacylglycerol kinase (n-C14:1) (EC 2.7.1.107), encoded by SPAR146_RS08310. MetaNetX MNXR94181.
- 1,2-Diacyl-sn-glycerol (dihexadecanoyl, n-C16:0) + ATP => ADP + H+ + 1,2-dihexadecanoyl-sn-glycerol 3-phosphate in the cytosol. diacylglycerol kinase (n-C16:0) (EC 2.7.1.107), encoded by SPAR146_RS08310. MetaNetX MNXR82117.
- 1,2-Diacyl-sn-glycerol (dihexadec-9-enoyl, n-C16:1) + ATP => ADP + H+ + 1,2-dihexadec-9-enoyl-sn-glycerol 3-phosphate in the cytosol. diacylglycerol kinase (n-C16:1) (EC 2.7.1.107), encoded by SPAR146_RS08310. MetaNetX MNXR94182.
- 1,2-Diacyl-sn-glycerol (dioctadec-11-enoyl, n-C18:1) + ATP => ADP + H+ + 1,2-dioctadec-11-enoyl-sn-glycerol 3-phosphate in the cytosol. diacylglycerol kinase (n-C18:1) (EC 2.7.1.107), encoded by SPAR146_RS08310. MetaNetX MNXR94184.
- sn-Glycero-3-phosphocholine + H2O => Choline + Glycerol 3-phosphate + H+ in the cytosol. Glycerophosphodiester Phosphodiesterase (Glycerophosphocholine) (EC 3.1.4.2, 3.1.4.46), encoded by SPAR146_RS08425. Rhea 16064; KEGG R01030; MetaNetX MNXR100410.
- sn-Glycero-3-phosphoethanolamine + H2O => Ethanolamine + Glycerol 3-phosphate + H+ in the cytosol. Glycerophosphodiester phosphodiesterase (Glycerophosphoethanolamine) (EC 3.1.4.46), encoded by SPAR146_RS08425. MetaNetX MNXR2803.
- Glycerophosphoglycerol + H2O => Glycerol 3-phosphate + Glycerol + H+ in the cytosol. Glycerophosphodiester phosphodiesterase (Glycerophosphoglycerol) (EC 3.1.4.46), encoded by SPAR146_RS08425. MetaNetX MNXR69183.
- 1,2-Dianteisopentadecanoyl-sn-glycerol + ATP => ADP + H+ + 1,2-dianteisopentadecanoyl-sn-glycerol 3-phosphate (12-methyl-tetradecanoyl, anteiso-C15) in the cytosol. anteisopentadecanoyl-Diacylglycerol kinase (EC 2.7.1.107), encoded by SPAR146_RS08310. MetaNetX MNXR28714.
- 1,2-Diisohexadecanoyl-sn-glycerol + ATP => ADP + H+ + 1,2-diisohexadecanoyl-sn-glycerol 3-phosphate (14-methyl-pentadecanoyl, iso-C16) in the cytosol. isohexadecanoyl-Diacylglycerol kinase (EC 2.7.1.107), encoded by SPAR146_RS08310. MetaNetX MNXR28715.
- 1,2-Diisopentadecanoyl-sn-glycerol + ATP => ADP + H+ + 1,2-diisopentadecanoyl-sn-glycerol 3-phosphate (13-methyl-tetradecanoyl, iso-C15) in the cytosol. isopentadecanoyl-Diacylglycerol kinase (EC 2.7.1.107), encoded by SPAR146_RS08310. MetaNetX MNXR28713.
- 1,2-Diisotetradecanoyl-sn-glycerol + ATP => ADP + H+ + 1,2-diisotetradecanoyl-sn-glycerol 3-phosphate (12-methyl-tridecanoyl, iso-C14) in the cytosol. isotetradecanoyl-Diacylglycerol kinase (EC 2.7.1.107), encoded by SPAR146_RS08310. MetaNetX MNXR28712.

Genes: SPAR146_RS05760, SPAR146_RS11220, 760887.3.86.peg, SPAR146_RS04730, SPAR146_RS08310, SPAR146_RS05040, SPAR146_RS07705, SPAR146_RS03995, SPAR146_RS13720, SPAR146_RS14260, SPAR146_RS05005, SPAR146_RS14265, SPAR146_RS08425, SPAR146_RS12730, SPAR146_RS14430